Path2Models BMID000000141794: Streptomycin biosynthesis
Organism: Halanaerobium sp. (strain sapolanicus)
9 reactions and 14 genes.
The model assigns no subsystems; reactions are grouped by the KEGG pathway of their KEGG reaction, so a group may be only a fragment of its pathway. Arrows are two-way because the pipeline did not curate directions.

1. ATP:D-glucose 6-phosphotransferase, EC 2.7.1.1, 2.7.1.2
   H(+) + beta-D-glucose 6-phosphate(2-) + ADP ⇌ ATP + D-glucopyranose  (intracellular)
   Genes: Halsa_0834

2. dTDP-6-deoxy-L-talose:NADP+ 4-oxidoreductase, EC 1.1.1.133, 1.1.1.134
   H(+) + dTDP-4-dehydro-6-deoxy-L-mannose(2-) + NADPH ⇌ NADP(+) + dTDP-6-deoxy-beta-L-mannose  (intracellular)
   Genes: Halsa_0638 or MetaCyc_GHYV_642_MONOMER

3. dTDP-4-dehydro-6-deoxy-D-glucose 3,5-epimerase, EC 5.1.3.13
   dTDP-4-dehydro-6-deoxy-L-mannose(2-) ⇌ dTDP-4-dehydro-6-deoxy-alpha-D-glucose  (intracellular)
   Genes: Halsa_0636 or MetaCyc_GHYV_640_MONOMER

4. dTDPglucose 4,6-hydro-lyase, EC 4.2.1.46
   H2O + dTDP-4-dehydro-6-deoxy-alpha-D-glucose ⇌ dTDP-alpha-D-glucose  (intracellular)
   Genes: Halsa_0634 or Halsa_0642 or MetaCyc_GHYV_646_MONOMER

5. dTTP:alpha-D-glucose-1-phosphate thymidylyltransferase, EC 2.7.7.24, 2.7.7.33
   H(+) + diphosphate(3-) + dTDP-alpha-D-glucose ⇌ H(+) + dTTP(3-) + alpha-D-glucose 1-phosphate(2-)  (intracellular)
   Genes: Halsa_0633 or MetaCyc_GHYV_637_MONOMER

6. alpha-D-Glucose 1-phosphate 1,6-phosphomutase, EC 5.4.2.2, 5.4.2.5
   beta-D-glucose 6-phosphate(2-) ⇌ alpha-D-glucose 1-phosphate(2-)  (intracellular)
   Genes: Halsa_0449

7. myo-Inositol:NAD+ 2-oxidoreductase, EC 1.1.1.18
   H(+) + NADH(2-) + 2,4,6/3,5-pentahydroxycyclohexanone ⇌ myo-inositol + NAD(+)  (intracellular)
   Genes: Halsa_0171

8. 1D-myo-Inositol 3-phosphate phosphohydrolase, EC 3.1.3.25
   H2O + 1D-myo-inositol 3-phosphate(2-) ⇌ myo-inositol + phosphate  (intracellular)
   Genes: Halsa_0928 or MetaCyc_GHYV_941_MONOMER

9. 1D-myo-inositol-3-phosphate lyase (isomerizing), EC 5.5.1.4
   beta-D-glucose 6-phosphate(2-) ⇌ 1D-myo-inositol 3-phosphate(2-)  (intracellular)

Genes: Halsa_0834, Halsa_0928, MetaCyc_GHYV_941_MONOMER, Halsa_0638, MetaCyc_GHYV_642_MONOMER, Halsa_0636, MetaCyc_GHYV_640_MONOMER, Halsa_0634, Halsa_0642, MetaCyc_GHYV_646_MONOMER, Halsa_0633, MetaCyc_GHYV_637_MONOMER, Halsa_0449, Halsa_0171